# Cardiolipin Biosynthesis CL(8:0/i-13:0/18:2(9Z,11Z)/24:0) (SMP0432613)

Organism: Mus musculus
Category: Metabolite Pathway / Metabolic

## Description
Cardiolipin (CL) is an important component of the inner mitochondrial membrane where it constitutes about 20% of the total lipid composition. It is essential for the optimal function of numerous enzymes that are involved in mitochondrial energy metabolism (Wikipedia). Cardiolipin biosynthesis occurs mainly in the mitochondria, but there also exists an alternative synthesis route for CDP-diacylglycerol that takes place in the endoplasmic reticulum. This second route may supplement this pathway. All membrane-localized enzymes are coloured dark green in the image. First, dihydroxyacetone phosphate (or glycerone phosphate) from glycolysis is used by the cytosolic enzyme glycerol-3-phosphate dehydrogenase [NAD(+)] to synthesize sn-glycerol 3-phosphate. Second, the mitochondrial outer membrane enzyme glycerol-3-phosphate acyltransferase esterifies an acyl-group to the sn-1 position of sn-glycerol 3-phosphate to form 1-acyl-sn-glycerol 3-phosphate (lysophosphatidic acid or LPA). Third, the enzyme 1-acyl-sn-glycerol-3-phosphate acyltransferase converts LPA into phosphatidic acid (PA or 1,2-diacyl-sn-glycerol 3-phosphate) by esterifying an acyl-group to the sn-2 position of the glycerol backbone. PA is then transferred to the inner mitochondrial membrane to continue cardiolipin synthesis. Fourth, magnesium-dependent phosphatidate cytidylyltransferase catalyzes the conversion of PA into CDP-diacylglycerol. Fifth, CDP-diacylglycerol--glycerol-3-phosphate 3-phosphatidyltransferase synthesizes phosphatidylglycerophosphate (PGP). Sixth, phosphatidylglycerophosphatase and protein-tyrosine phosphatase dephosphorylates PGP to form phosphatidylglycerol (PG). Last, cardiolipin synthase catalyzes the synthesis of cardiolipin by transferring a phosphatidyl group from a second CDP-diacylglycerol to PG. It requires a divalent metal cation cofactor.

## Proteins
Glycerol-3-phosphate dehydrogenase [NAD(+)], cytoplasmic (Gpd1, P13707); Glycerol-3-phosphate dehydrogenase [NAD(+)], cytoplasmic (Gpd1, Q5DTS5); 1-Acyl-sn-glycerol-3-phosphate acyltransferase epsilon (Agpat5, Q9D1E8); 1-acyl-sn-glycerol-3-phosphate acyltransferase epsilon (Agpat5, Q8CGN6); Phosphatidate cytidylyltransferase 2 (Cds2, Q99L43); Phosphatidate cytidylyltransferase 2 (Cds2, Q6NSU1); CDP-diacylglycerol--glycerol-3-phosphate 3-phosphatidyltransferase, mitochondrial (Pgs1, Q8BHF7); CDP-diacylglycerol--glycerol-3-phosphate 3-phosphatidyltransferase, mitochondrial (Pgs1, Q8R4R7); Phosphatidylglycerophosphatase and protein-tyrosine phosphatase 1 (Ptpmt1, Q66GT5); Phosphatidylglycerophosphatase and protein-tyrosine phosphatase 1 (Ptpmt1, Q9D622); Glycerol-3-phosphate acyltransferase; Cardiolipin synthase

## Genes in the diagram
Gpam, Crls1

## Metabolites
Coenzyme A; Cytidine monophosphate; Cytidine triphosphate; Dihydroxyacetone phosphate; Glycerol 3-phosphate; Hydrogen Ion; Isotridecanoyl-CoA; LysoPA(8:0/0:0); NAD; NADH; Octanoyl-CoA; PA(8:0/i-13:0); PG(16:0/16:0); Phosphate; Pyrophosphate; Water

## Reactions among these elements
1. Dihydroxyacetone phosphate + NADH => Glycerol 3-phosphate + NAD; catalysed by Glycerol-3-phosphate dehydrogenase [NAD(+)], cytoplasmic (Gpd1)
2. Octanoyl-CoA + Glycerol 3-phosphate => Coenzyme A + LysoPA(8:0/0:0); catalysed by Glycerol-3-phosphate acyltransferase (Gpam)
3. LysoPA(8:0/0:0) + Isotridecanoyl-CoA => Coenzyme A + PA(8:0/i-13:0); catalysed by 1-Acyl-sn-glycerol-3-phosphate acyltransferase epsilon

## References
PMID 3027100, PMID 3755721, PMID 3015943, PMID 1721057, PMID 16682971, PMID 16141072